AGORA2 Salmonella enterica subsp enterica serovar Agona str 36 H 00: genome-scale metabolic model of Salmonella enterica subsp enterica serovar Agona str 36 H 00 (version 2.01)
AGORA2 reconstructs the metabolism of human-associated microbes: drafts from KBase/ModelSEED refined with the DEMETER pipeline (Heinken et al. 2023, PMID 36658342).

The model has 2345 reactions, 2124 metabolites and 1427 genes. Metabolites by compartment: cytosol 1708, extracellular space 208, periplasm 208.

Subsystems (reactions, genes):
- Transport, periplasmatic: 433, 0
- Exchange/demand reaction: 226, 110
- Glycerophospholipid metabolism: 206, 68
- Fatty acid synthesis: 131, 11
- Nucleotide interconversion: 84, 68
- Xenobiotics metabolism: 45, 41
- Arginine and proline metabolism: 44, 67
- Cell wall biosynthesis: 38, 40
- Glycolysis/gluconeogenesis: 37, 64
- Vitamin B12 metabolism: 36, 30
- Valine, leucine, and isoleucine metabolism: 35, 39
- Pyruvate metabolism: 33, 64
- Reactions with no subsystem: 32, 21
- Pentose phosphate pathway: 30, 54
- Lipopolysaccharide biosynthesis: 30, 32
- Methionine and cysteine metabolism: 29, 37
- Fructose and mannose metabolism: 29, 59
- Pentose and glucuronate interconversions: 28, 52
- Folate metabolism: 28, 29
- Ubiquinone and other terpenoid-quinone biosynthesis: 24, 18
- Starch and sucrose metabolism: 24, 27
- Citric acid cycle: 23, 39
- Pyrimidine synthesis: 23, 21
- Lysine metabolism: 22, 24
- Fatty acid oxidation: 21, 19
- Flavonoid, isoflavonoid, and polyphenol metabolism: 21, 20
- Tyrosine metabolism: 20, 29
- Aminosugar metabolism: 20, 29
- Glycine, serine, alanine, and threonine metabolism: 20, 35
- NAD metabolism: 20, 30
- Biotin metabolism: 19, 13
- Histidine metabolism: 19, 27
- Terpenoid backbone biosynthesis: 19, 18
- Phenylalanine metabolism: 19, 29
- Peptide metabolism: 18, 9
- Inositol phosphate metabolism: 17, 21
- Purine catabolism: 17, 23
- Miscellaneous: 17, 28
- Propanoate metabolism: 16, 35
- Pyrimidine catabolism: 16, 21
- Tryptophan metabolism: 16, 26
- Vitamin B6 metabolism: 15, 22
- Vitamin B2 metabolism: 15, 18
- Thiamine metabolism: 15, 23
- CoA synthesis: 13, 12
- Glyoxylate and dicarboxylate metabolism: 13, 37
- Glutathione metabolism: 13, 24
- Purine synthesis: 13, 13
- Glutamate metabolism: 12, 18
- Sulfur metabolism: 12, 20
- Alanine and aspartate metabolism: 12, 18
- Drug metabolism: 11, 2
- Sphingolipid metabolism: 10, 7
- Galactose metabolism: 10, 21
- Ascorbate and aldarate metabolism: 9, 16
- Butanoate metabolism: 9, 10
- Aminobenzoate degradation: 9, 11
- Heme synthesis: 9, 11
- Beta-alanine metabolism: 8, 18
- Urea cycle: 8, 20
- N-glycan degradation: 8, 9
- Others: 7, 10
- Plant polysaccharide degradation: 6, 4
- Nucleotide sugar metabolism: 6, 14
- Unassigned: 6, 15
- Methane metabolism: 5, 6
- Cholesterol metabolism: 5, 6
- O-glycan degradation: 5, 4
- Nucleotide salvage pathway: 4, 6
- Phenylpropanoid biosynthesis: 4, 2
- Steroid metabolism: 4, 6
- Squalene and cholesterol synthesis: 4, 7
- Geraniol degradation: 4, 9
- Nitrogen metabolism: 4, 4
- Vitamin A metabolism: 4, 8
- Zeatin biosynthesis: 3, 3
- Fluorobenzoate degradation: 3, 1
- Tetrahydrobiopterin metabolism: 3, 2
- Primary amine metabolism: 3, 3
- Bile acid metabolism: 3, 2
- Fatty acid biosynthesis: 3, 2
- Taurine and hypotaurine metabolism: 3, 7
- Selenoamino acid metabolism: 3, 4
- ROS detoxification: 3, 9
- Toluene degradation: 2, 3
- Atrazine degradation: 2, 2
- Benzoate degradation: 2, 3
- Oxidative phosphorylation: 2, 4
- Biosynthesis of siderophore group nonribosomal peptides: 2, 3
- Nicotine degradation: 2, 3
- tRNA Charging: 2, 3
- Xylene degradation: 2, 2
- Histone phosphorylation: 2, 5
- Limonene and pinene degradation: 2, 3
- Naphthalene degradation: 2, 2
- CoA catabolism: 2, 3
- Carbon fixation pathways in prokaryotes: 1, 4
- alpha-Linolenic acid metabolism: 1, 1
- Glycine, serine and threonine metabolism: 1, 1
- Phosphonate and phosphinate metabolism: 1, 1
- Transport, extracellular: 1, 0
- C5-branched dibasic acid metabolism: 1, 2
- Inorganic ion metabolism: 1, 1
- Arachidonic acid metabolism: 1, 2
- D-Arginine and D-ornithine metabolism: 1, 2
- Oxalate metabolism: 1, 2
- Cyanoamino acid metabolism: 1, 3
- Aminophosphonate metabolism: 1, 2
- Lipoate metabolism: 1, 2
- Phosphatidylinositol phosphate metabolism: 1, 1
- Carbon fixation in photosynthetic organisms: 1, 1
- Isoquinoline alkaloid biosynthesis: 1, 1
- Bile acid synthesis: 1, 5